Cysteine and methionine metabolism in Lactiplantibacillus plantarum
Subsystem of Lactobacillus plantarum strain TMW 1.277 (Tjmoutinho/Lactobacillus), a genome-scale metabolic model of Lactiplantibacillus plantarum. It holds 17 reactions and 18 genes.
The model file names no subsystems; reactions are grouped by the subsystem or pathway that their identifiers have in BiGG, VMH, KEGG or MetaCyc, so a group may be only a fragment of its pathway.

reaction | equation | compartment | EC | gene rule | PMID
rxn00423_c: acetyl-CoA:L-serine O-acetyltransferase | Acetyl-CoA + L-Serine → CoA + O-Acetyl-L-serine | cytosol | 2.3.1.30 | 1590_._470_._peg_._215 | -
rxn01021_c: Methylthioadenosine methylthioribohydrolase | H2O + 5-Methylthioadenosine ⇌ Adenine + 5-Methylthio-D-ribose | cytosol | 3.2.2.16, 3.2.2.9 | 1590_._470_._peg_._1810 and 1590_._470_._peg_._1810 | -
rxn00143_c: S-Adenosyl-L-homocysteine homocysteinylribohydrolase | H2O + S-Adenosyl-homocysteine ⇌ Adenine + S-Ribosylhomocysteine | cytosol | 3.2.2.9 | 1590_._470_._peg_._1810 and 1590_._470_._peg_._1810 | -
rxn00566_c: L-Cysteine hydrogen-sulfide-lyase (deaminating; pyruvate-forming) | H2O + L-Cysteine → NH3 + Pyruvate + H+ + H2S | cytosol | 4.1.99.1, 4.4.1.1, 4.4.1.28 | 1590_._470_._peg_._216 | -
rxn05957_c: O4-succinyl-L-homoserine:hydrogen sulfide S-(3-amino-3-carboxypropyl)transferase | H2S + O-Succinyl-L-homoserine → Succinate + Homocysteine | cytosol | 2.5.1.-, 2.5.1.48 | 1590_._470_._peg_._2140 | -
rxn00452_c: S-Adenosyl-L-methionine:L-homocysteine S-methyltransferase | S-Adenosyl-L-methionine + Homocysteine → S-Adenosyl-homocysteine + L-Methionine + H+ | cytosol | 2.1.1.10 | 1590_._470_._peg_._1089 | -
rxn00141_c: S-Adenosyl-L-homocysteine hydrolase | H2O + S-Adenosyl-homocysteine ⇌ Homocysteine + Adenosine | cytosol | 3.3.1.1 | 1590_._470_._peg_._1384 | -
rxn03052_c: 5-Methyltetrahydropteroyltri-L-glutamate:L-homocysteine S-methyltransferase | Homocysteine + 5-Methyltetrahydropteroyltri-L-glutamate ⇌ L-Methionine + Tetrahydropteroyltri-L-glutamate | cytosol | 2.1.1.14 | 1590_._470_._peg_._1147 or 1590_._470_._peg_._3343 | -
rxn00126_c: ATP:L-methionine S-adenosyltransferase | H2O + ATP + L-Methionine → Phosphate + PPi + S-Adenosyl-L-methionine + H+ | cytosol | 2.5.1.6 | 1590_._470_._peg_._1093 | -
rxn05108_c: 2-keto-4-methylthiobutyrate transamination | L-Glutamate + 4-methylthio 2-oxobutyrate ⇌ 2-Oxoglutarate + L-Methionine | cytosol | 2.6.1.5, 2.6.1.57 | 1590_._470_._peg_._299 | -
rxn00952_c: O-acetyl-L-homoserine:hydrogen sulfide S-(3-amino-3-carboxypropyl)transferase | H2S + O-Acetyl-L-homoserine → Acetate + Homocysteine | cytosol | 2.5.1.49, 4.2.99.10 | 1590_._470_._peg_._2140 | -
rxn02302_c: O-Acetyl-L-homoserine succinate-lyase (adding cysteine) | L-Cysteine + O-Acetyl-L-homoserine ⇌ Acetate + H+ + Cystathionine | cytosol | 2.5.1.48 | 1590_._470_._peg_._2214 | -
rxn01303_c: Acetyl-CoA:L-homoserine O-acetyltransferase | Acetyl-CoA + L-Homoserine ⇌ CoA + O-Acetyl-L-homoserine | cytosol | 2.3.1.31 | 1590_._470_._peg_._476 | -
rxn06078_c: O-acetyl-L-homoserine acetate-lyase (L-homocysteine forming) | H2S2O3 + O-Acetyl-L-homoserine + trdrd → Acetate + H+ + Sulfite + Homocysteine + trdox | cytosol | - | 1590_._470_._peg_._2140 | -
rxn02228_c: 3-Mercaptolactate:NAD+ oxidoreductase | NAD + 3-Mercaptolactate ⇌ NADH + H+ + Mercaptopyruvate | cytosol | 1.1.1.27 | 1590_._470_._peg_._1047 or 1590_._470_._peg_._1964 or 1590_._470_._peg_._308 or 1590_._470_._peg_._484 or 1590_._470_._peg_._935 | -
rxn01304_c: Succinyl-CoA:L-homoserine O-succinyltransferase | Succinyl-CoA + L-Homoserine → CoA + O-Succinyl-L-homoserine | cytosol | 2.3.1.46 | 1590_._470_._peg_._2141 | -
rxn00740_c: O-Succinyl-L-homoserine succinate-lyase (deaminating; 2-oxobutanoate-forming) | H2O + O-Succinyl-L-homoserine → NH3 + Succinate + H+ + 2-Oxobutyrate | cytosol | 2.5.1.48, 4.3.1.- | 1590_._470_._peg_._2214 | -

Genes: 1590_._470_._peg_._215, 1590_._470_._peg_._1810, 1590_._470_._peg_._1089, 1590_._470_._peg_._2140, 1590_._470_._peg_._1147, 1590_._470_._peg_._3343, 1590_._470_._peg_._216, 1590_._470_._peg_._1093, 1590_._470_._peg_._2214, 1590_._470_._peg_._476, 1590_._470_._peg_._1047, 1590_._470_._peg_._1964, 1590_._470_._peg_._308, 1590_._470_._peg_._484, 1590_._470_._peg_._935, 1590_._470_._peg_._299, 1590_._470_._peg_._1384, 1590_._470_._peg_._2141